O-Antigen nucleotide sugar biosynthesis - Dokdonia sp. MED134
KEGG pathway dok00541
Organism: Dokdonia sp. MED134 (Prokaryotes > Bacteria > Bacteroidota > Dokdonia)
The steps and any description are KEGG's general ones. This genome's genes are matched to them by orthology.
Class: Metabolism > Glycan biosynthesis and metabolism

CMP-KDO biosynthesis, ribulose-5P => CMP-KDO (module M00063, complete in this genome)
Step 1: D-Ribulose 5-phosphate <=> D-Arabinose 5-phosphate. D-Arabinose 5-phosphate <=> D-Ribulose 5-phosphate (R01530, EC 5.3.1.13). Catalysed by arabinose-5-phosphate isomerase: MED134_02335.
Step 2: D-Arabinose 5-phosphate => 3-Deoxy-D-manno-octulosonate 8-phosphate. 3-Deoxy-D-manno-octulosonate 8-phosphate + Orthophosphate <=> Phosphoenolpyruvate + D-Arabinose 5-phosphate + H2O (R03254, EC 2.5.1.55). Catalysed by 2-dehydro-3-deoxyphosphooctonate aldolase (KDO 8-P synthase): kdsA (MED134_01365).
Step 3: 3-Deoxy-D-manno-octulosonate 8-phosphate => 3-Deoxy-D-manno-octulosonate. 3-Deoxy-D-manno-octulosonate 8-phosphate + H2O <=> 3-Deoxy-D-manno-octulosonate + Orthophosphate (R03350, EC 3.1.3.45). Catalysed by 3-deoxy-D-manno-octulosonate 8-phosphate phosphatase (KDO 8-P phosphatase): MED134_07154.
Step 4: 3-Deoxy-D-manno-octulosonate => CMP-3-deoxy-D-manno-octulosonate. CTP + 3-Deoxy-D-manno-octulosonate <=> Diphosphate + CMP-3-deoxy-D-manno-octulosonate (R03351, EC 2.7.7.38). Catalysed by 3-deoxy-manno-octulosonate cytidylyltransferase (CMP-KDO synthetase): kdsB (MED134_06054).

dTDP-L-Rha biosynthesis, Glc-1P => dTDP-L-Rha (module M00793, complete in this genome)
Step 1: D-Glucose 1-phosphate => dTDP-glucose. dTTP + D-Glucose 1-phosphate <=> Diphosphate + dTDP-glucose (R02328, EC 2.7.7.24). Catalysed by glucose-1-phosphate thymidylyltransferase: rmlA (MED134_06024), MED134_09586.
Step 2: dTDP-glucose => dTDP-4-oxo-6-deoxy-D-glucose. dTDP-glucose <=> dTDP-4-oxo-6-deoxy-D-glucose + H2O (R06513, EC 4.2.1.46). Catalysed by dTDP-glucose 4,6-dehydratase: rfbB (MED134_06029), MED134_09416.
Step 3: dTDP-4-oxo-6-deoxy-D-glucose <=> dTDP-4-dehydro-beta-L-rhamnose (R06514, EC 5.1.3.13). Catalysed by dTDP-4-dehydrorhamnose 3,5-epimerase: rfbC (MED134_06019).
Step 4: dTDP-4-dehydro-beta-L-rhamnose => dTDP-L-rhamnose. dTDP-L-rhamnose + NADP+ <=> dTDP-4-dehydro-beta-L-rhamnose + NADPH + H+ (R02777, EC 1.1.1.133). Catalysed by dTDP-4-dehydrorhamnose reductase: rfbD (MED134_06014).

UDP-GalNAcA biosynthesis, UDP-GlcNAc => UDP-GalNAcA (module M01036, complete in this genome)
Step 1: UDP-N-acetyl-alpha-D-glucosamine => UDP-N-acetyl-2-amino-2-deoxy-D-glucuronate. UDP-N-acetyl-alpha-D-glucosamine + 2 NAD+ + H2O <=> UDP-N-acetyl-2-amino-2-deoxy-D-glucuronate + 2 NADH + 2 H+ (R00421, EC 1.1.1.136). Catalysed by UDP-N-acetyl-D-glucosamine/UDP-N-acetyl-D-galactosamine dehydrogenase: MED134_06034.
Step 2: UDP-N-acetyl-2-amino-2-deoxy-D-glucuronate <=> UDP-N-acetyl-D-galactosaminuronic acid (R08706, EC 5.1.3.45). Catalysed by UDP-N-acetylglucosamine/UDP-N-acetyl-alpha-D-glucosaminouronate 4-epimerase: MED134_06039.
Step 3: From the substrate of step 1: UDP-N-acetyl-alpha-D-glucosamine <=> UDP-N-acetyl-D-galactosamine (R00418, EC 5.1.3.7). Catalysed by UDP-N-acetylglucosamine/UDP-N-acetyl-alpha-D-glucosaminouronate 4-epimerase: MED134_06039.
Step 4: UDP-N-acetyl-D-galactosamine => UDP-N-acetyl-D-galactosaminuronic acid. UDP-N-acetyl-D-galactosamine + 2 NAD+ + H2O <=> UDP-N-acetyl-D-galactosaminuronic acid + 2 NADH + 2 H+ (R06894, EC 1.1.1.-). Catalysed by UDP-N-acetyl-D-glucosamine/UDP-N-acetyl-D-galactosamine dehydrogenase: MED134_06034.

GDP-L-Fuc biosynthesis, GDP-Man => GDP-L-Fuc (module M01016, complete in this genome)
Step 1: GDP-mannose => GDP-4-dehydro-6-deoxy-D-mannose. GDP-mannose <=> GDP-4-dehydro-6-deoxy-D-mannose + H2O (R00888, EC 4.2.1.47). Catalysed by GDPmannose 4,6-dehydratase: gmd (MED134_09366).
Step 2: GDP-4-dehydro-6-deoxy-D-mannose => GDP-L-fucose. GDP-L-fucose + NADP+ <=> GDP-4-dehydro-6-deoxy-D-mannose + NADPH + H+ (R05692, EC 1.1.1.271). Catalysed by GDP-L-fucose synthase: fcl (MED134_09371).

UDP-ManNAcA biosynthesis, UDP-GlcNAc => UDP-ManNAcA (module M01014, complete in this genome)
Step 1: UDP-N-acetyl-alpha-D-glucosamine <=> UDP-N-acetyl-D-mannosamine (R00420, EC 5.1.3.14). Catalysed by UDP-N-acetylglucosamine 2-epimerase (non-hydrolysing): wecB (MED134_05994).
Step 2: UDP-N-acetyl-D-mannosamine => UDP-N-acetyl-D-mannosaminouronate. UDP-N-acetyl-D-mannosamine + 2 NAD+ + H2O <=> UDP-N-acetyl-D-mannosaminouronate + 2 NADH + 2 H+ (R03317, EC 1.1.1.336). Catalysed by UDP-N-acetyl-D-mannosaminuronic acid dehydrogenase: MED134_05989.

Further reactions
* UDP-glucose => UDP-glucuronate. UDP-glucose + H2O + 2 NAD+ <=> UDP-glucuronate + 2 NADH + 2 H+ (R00286, EC 1.1.1.22). Catalysed by UDPglucose 6-dehydrogenase: MED134_05999.
* UDP-2-acetamido-2-deoxy-alpha-D-ribo-hex-3-uluronate => UDP-2-acetamido-3-amino-2,3-dideoxy-alpha-D-glucuronate. UDP-2-acetamido-2-deoxy-alpha-D-ribo-hex-3-uluronate + L-Glutamate <=> UDP-2-acetamido-3-amino-2,3-dideoxy-alpha-D-glucuronate + 2-Oxoglutarate (R10141, EC 2.6.1.98). Catalysed by UDP-2-acetamido-2-deoxy-ribo-hexuluronate aminotransferase: MED134_00025.
* D-Mannose 1-phosphate <=> GDP-mannose. GTP + D-Mannose 1-phosphate <=> Diphosphate + GDP-mannose (R00885, EC 2.7.7.13). Catalysed by mannose-1-phosphate guanylyltransferase: manC (MED134_12091).

Modules complete in this genome
* CMP-KDO biosynthesis, ribulose-5P => CMP-KDO (M00063)
* dTDP-L-Rha biosynthesis, Glc-1P => dTDP-L-Rha (M00793)
* GDP-L-Fuc biosynthesis, GDP-Man => GDP-L-Fuc (M01016)
* UDP-GalNAcA biosynthesis, UDP-GlcNAc => UDP-GalNAcA (M01036)
* UDP-ManNAcA biosynthesis, UDP-GlcNAc => UDP-ManNAcA (M01014)
